One subsystem of Escherichia_coli_str__K-12_substr__MG1655_SEED_model (cdanielmachado/carveme_paper), a genome-scale metabolic model of Escherichia coli: 20 reactions and 24 genes.
The model file names no subsystems; reactions are grouped by the subsystem or pathway that their identifiers have in BiGG, VMH, KEGG or MetaCyc, so a group may be only a fragment of its pathway.

1. ATP:D-ribulose 5-phosphotransferase, EC 2.7.1.16, 2.7.1.47
   ATP + D-Ribulose ⇌ ADP + H+ + D-Ribulose5-phosphate  (cytosol_0)
   Genes: araB or thiM

2. L Arabinose aldose ketose isomerase, EC 5.3.1.4
   L-Arabinose ⇌ L-Ribulose  (cytosol_0)
   Genes: araA or (manA or cpsB)

3. ATP:L-ribulose 5-phosphotransferase, EC 2.7.1.16
   ATP + L-Ribulose ⇌ ADP + H+ + L-ribulose-5-phosphate  (cytosol_0)
   Genes: araB

4. L-ribulose-5-phosphate 4-epimerase, EC 5.1.3.4
   L-ribulose-5-phosphate ⇌ D-Xylulose5-phosphate  (cytosol_0)
   Genes: araD

5. ATP:D-xylulose 5-phosphotransferase, EC 2.7.1.17
   ATP + D-Lyxulose ⇌ ADP + H+ + D-Xylulose5-phosphate  (cytosol_0)
   Genes: xylB

6. L-ribulose-5-phosphate 3-epimerase, EC 5.-.-.-, 5.1.3.1, 5.1.3.22
   L-ribulose-5-phosphate ⇌ L-Xylulose 5-phosphate  (cytosol_0)
   Genes: ulaE or galM

7. D xylose aldose ketose isomerase, EC 5.3.1.5
   Xylose ⇌ D-Lyxulose  (cytosol_0)
   Genes: xylA or pgi

8. UTP:alpha-D-glucose-1-phosphate uridylyltransferase, EC 2.7.7.9
   UTP + Glucose-1-phosphate ⇌ PPi + UDP-glucose  (cytosol_0)
   Genes: galU or galF

9. UDP glucose NAD plus 6 oxidoreductase, EC 1.1.1.22
   H2O + 2 NAD + UDP-glucose ⇌ 2 NADH + 3 H+ + UDPglucuronate  (cytosol_0)
   Genes: ugd

10. 3-dehydro-L-gulonate-6-phosphate carboxy-lyase, EC 4.1.1.85
   H+ + 3-keto-L-gulonate-6-phosphate → CO2 + L-Xylulose 5-phosphate  (cytosol_0)
   Genes: ulaD

11. 3-Dehydro-L-gulonate:NADP+ 2-oxidoreductase, EC 1.1.1.130
   NADP + 3-Dehydro-L-gulonate ⇌ NADPH + H+ + 2,3-Dioxo-L-gulonate  (cytosol_0)
   Genes: yiaK or yiaK

12. 3-Dehydro-L-gulonate:NAD+ 2-oxidoreductase, EC 1.1.1.130
   NAD + 3-Dehydro-L-gulonate ⇌ NADH + H+ + 2,3-Dioxo-L-gulonate  (cytosol_0)
   Genes: yiaK or yiaK

13. D Galacturonate aldose ketose isomerase, EC 5.3.1.12
   D-Galacturonate ⇌ D-Tagaturonate  (cytosol_0)
   Genes: uxaC

14. D-Altronate:NAD+ 3-oxidoreductase, EC 1.1.1.58
   NAD + D-Altronate ⇌ NADH + H+ + D-Tagaturonate  (cytosol_0)
   Genes: uxaB

15. ATP L xylulose 1 phosphotransferase, EC 2.7.1.5
   ATP + L-Lyxulose ⇌ ADP + H+ + L-Xylulose 1-phosphate  (cytosol_0)
   Genes: rhaB

16. D altronate hydro lyase 2 dehydro 3 deoxy D gluconate forming, EC 4.2.1.7
   D-Altronate → H2O + 2-keto-3-deoxygluconate  (cytosol_0)
   Genes: uxaA

17. 2-Dehydro-3-deoxy-D-gluconate:NAD+ 5-oxidoreductase, EC 1.1.1.125, 1.1.1.127
   NAD + 2-keto-3-deoxygluconate ⇌ NADH + H+ + 2,5-Diketo-3-deoxy-D-gluconate  (cytosol_0)
   Genes: kduD

18. D-Mannonate:NAD+ 5-oxidoreductase, EC 1.1.1.57
   NAD + D-Mannonate ⇌ NADH + H+ + D-Fructuronate  (cytosol_0)
   Genes: ydfI or uxuB

19. D glucuronate aldose ketose isomerase, EC 5.3.1.12
   Glucuronate ⇌ D-Fructuronate  (cytosol_0)
   Genes: uxaC

20. D-mannonate hydro-lyase, EC 4.2.1.8
   D-Mannonate → H2O + 2-keto-3-deoxygluconate  (cytosol_0)
   Genes: uxuA

Genes: ugd, xylB, araD, araB, thiM, araA, manA, cpsB, xylA, pgi, galU, galF, ulaD, yiaK, kduD, uxaC, uxaB, rhaB, ulaE, galM, uxaA, ydfI, uxuB, uxuA

Subsystem: Pentose and glucuronate interconversions